# Degradation of aromatic compounds - Helicobacter pylori P12
KEGG pathway hpp01220
Organism: Helicobacter pylori P12 (Prokaryotes > Bacteria > Campylobacterota > Helicobacter)
The steps and any description are KEGG's general ones. This genome's genes are matched to them by orthology.
Class: Pathway map

Reactions:
- 2-Hydroxymuconate <=> gamma-Oxalocrotonate (R03966, EC 5.3.2.6). Catalysed by 4-oxalocrotonate tautomerase: HPP12_0921.
- 2-Hydroxy-5-methyl-cis,cis-muconate <=> 2-Oxo-5-methyl-cis-muconate (R05389, EC 5.3.2.6). Catalysed by 4-oxalocrotonate tautomerase: HPP12_0921.
- Phenol => 4-Hydroxybenzoate. 4-Hydroxybenzoate <=> Phenol + CO2 (R01238, EC 4.1.1.61). Catalysed by flavin prenyltransferase: ubiD (HPP12_1454).
